AGORA2 Bacillus atrophaeus ATCC 49822 2: Pentose and glucuronate interconversions
Organism: Bacillus atrophaeus ATCC 49822 2
24 reactions and 47 genes.

- 2,5-Dioxopentanoate + Water + Nicotinamide adenine dinucleotide phosphate <-> 2-Oxoglutarate + 2 proton + Nicotinamide adenine dinucleotide phosphate - reduced in the cytosol. 2,5-dioxopentanoate:NADP+ 5-oxidoreductase (EC 1.2.1.3, 1.2.1.26), encoded by BATR8222_RS08465.
- D-ribulose 5-phosphate(2-) <-> D-Arabinose 5-phosphate in the cytosol. arabinose-5-phosphate isomerase (EC 5.3.1.13), encoded by BATR8222_RS06055.
- L-arabinitol + Nicotinamide adenine dinucleotide phosphate <-> L-arabinose + proton + Nicotinamide adenine dinucleotide phosphate - reduced in the cytosol. L-arabinitol:NADP oxidoreductase (EC 1.1.1.21), encoded by BATR8222_RS17800 or BATR8222_RS11245.
- L-arabinose <-> L-Ribulose in the cytosol. L-arabinose isomerase (EC 5.3.1.4), encoded by (BATR8222_RS17945 or WP_003325151.1) or (BATR8222_RS06840 or BATR8222_RS16940 or WP_003326683.1).
- D-Altronate -> 2-Dehydro-3-deoxy-D-gluconate + Water in the cytosol. altronate hydrolase (EC 4.2.1.7), encoded by WP_003327480.1 or BATR8222_RS03200.
- 2-Dehydro-3-deoxy-D-gluconate + ATP -> 2-Dehydro-3-deoxy-D-gluconate 6-phosphate + ADP + proton in the cytosol. 2-dehydro-3-deoxygluconokinase (EC 2.7.1.178, 2.7.1.45), encoded by BATR8222_RS06065 or BATR8222_RS09535.
- 2-Dehydro-3-deoxy-D-gluconate + Nicotinamide adenine dinucleotide <-> 2,5-Diketo-3-deoxy-D-gluconate + proton + Nicotinamide adenine dinucleotide - reduced in the cytosol. 2-deoxy-D-gluconate 3-dehydrogenase, encoded by BATR8222_RS06050 or WP_003325669.1.
- 2-Deoxy-D-gluconate + Nicotinamide adenine dinucleotide <-> 3-Dehydro-2-deoxy-D-gluconate + proton + Nicotinamide adenine dinucleotide - reduced in the cytosol. 2-deoxy-D-gluconate 3-dehydrogenase, encoded by BATR8222_RS06050 or WP_003325669.1.
- D-ribose <-> D-ribulose in the cytosol. D ribose aldose ketose isomerase, encoded by BATR8222_RS05795.
- GDP-L-gulose <-> GDP-L-galactose in the cytosol. GDP-L-gulose-epimerase, encoded by BATR8222_RS19120.
- hydrogenphosphate + GDP-L-galactose <-> D-galactopyranose 1-phosphate + GDP + proton in the cytosol. GDP-L-galactose phosphorylase, encoded by WP_003325631.1.
- L-Galactono-1,4-lactone + O2 <-> L-ascorbate + Hydrogen peroxide + proton in the cytosol. L-Galactono-1,4-lactone:oxygen 3-oxidoreductase, encoded by WP_003327732.1.
- gamma-D-Galactonolactone + Water <-> D-Galactonate + proton in the cytosol. D-Galactono-1,4-lactone hydroxyacylhydrolase, encoded by pth [WP_003328579.1].
- ATP + D-Galacturonate <-> ADP + D-Galacturonate 1-phosphate in the cytosol. ATP:D-galacturonate 1-phosphotransferase, encoded by udk [WP_003325330.1].
- D-glucuronate <-> D-Fructuronate in the cytosol. glucuronate isomerase (D-glucuronate) (EC 5.3.1.12), encoded by (WP_003327484.1 or BATR8222_RS03220) or WP_003326781.1.
- D-Galacturonate <-> D-Tagaturonate in the cytosol. glucuronate isomerase (D-galacturonate) (EC 5.3.1.12), encoded by (WP_003327484.1 or BATR8222_RS03220) or WP_003326781.1.
- D-Altronate + Nicotinamide adenine dinucleotide <-> proton + Nicotinamide adenine dinucleotide - reduced + D-Tagaturonate in the cytosol. tagaturonate reductase (EC 1.1.1.58), encoded by BATR8222_RS03205 or WP_003327481.1.
- L-Ribulose 5-phosphate <-> L-Xylulose 5-phosphate in the cytosol. L-ribulose-5-phosphate 3-epimerase (EC 5.1.3.22, 5.-.-.-), encoded by 743711.3.2329_38.peg or 743711.3.304_38.peg.
- L-Ribulose 5-phosphate <-> D-xylulose 5-phosphate(2-) in the cytosol. L-ribulose-phosphate 4-epimerase (EC 5.1.3.4), encoded by WP_003325155.1 or BATR8222_RS17955.
- ATP + L-xylulose <-> ADP + proton + L-Xylulose 1-phosphate in the cytosol. Rhamnulokinase (EC 2.7.1.5), encoded by WP_004429941.1 or BATR8222_RS12385.
- UDP-N-acetyl-D-glucosaminouronate <-> UDP-N-acetyl-D-galactosaminuronic acid in the cytosol. UDP-N-acetyl-D-glucosaminuronate 4-epimerase, encoded by BATR8222_RS19120.
- Water + 2 Nicotinamide adenine dinucleotide + UDPglucose <-> 3 proton + 2 Nicotinamide adenine dinucleotide - reduced + UDP-D-glucuronate in the cytosol. UDPglucoseNAD+ oxidoreductase (EC 1.1.1.22), encoded by WP_003326876.1 or WP_003326627.1 or BATR8222_RS20390 or BATR8222_RS07680 or BATR8222_RS10770 or BATR8222_RS20380 or WP_013390668.1 or BATR8222_RS06935 or BATR8222_RS20385.
- UDP-D-glucuronate <-> UDPgalacturonate in the cytosol. UDPglucuronate 4-epimerase, encoded by WP_003326273.1 or WP_003325516.1 or BATR8222_RS04755.
- aldehydo-D-xylose <-> D-xylulose in the cytosol. xylose isomerase (EC 5.3.1.5), encoded by WP_003328038.1 or (AAHT65_RS01490 [WP_003327190.1] or BATR8222_RS12290).

Genes: BATR8222_RS08465, BATR8222_RS06055, BATR8222_RS17800, BATR8222_RS11245, WP_003327480.1, BATR8222_RS03200, BATR8222_RS17945, WP_003325151.1, BATR8222_RS06840, BATR8222_RS16940, WP_003326683.1, BATR8222_RS06065, BATR8222_RS09535, BATR8222_RS06050, WP_003325669.1, BATR8222_RS05795, WP_003325631.1, BATR8222_RS19120, WP_003327732.1, pth, udk, WP_003327484.1, BATR8222_RS03220, WP_003326781.1, 743711.3.2329_38.peg, 743711.3.304_38.peg, WP_003325155.1, BATR8222_RS17955, WP_004429941.1, BATR8222_RS12385, BATR8222_RS03205, WP_003327481.1, WP_003326876.1, WP_003326627.1, BATR8222_RS20390, BATR8222_RS07680, BATR8222_RS10770, BATR8222_RS20380, WP_013390668.1, BATR8222_RS06935, BATR8222_RS20385, WP_003326273.1, WP_003325516.1, BATR8222_RS04755, WP_003328038.1, AAHT65_RS01490, BATR8222_RS12290